CAG-269_sp944387495 (ParkinsonLab/Chicken_microbiome): even iso-branched-chain fatty acid biosynthesis
Organism: an organism or community that the file does not name
31 reactions and 4 genes.

reaction | equation | compartment | EC | gene rule | PMID
rxn05322_c0: Butyryl-[acyl-carrier protein]:malonyl-CoA C-acyltransferase(decarboxylating, oxoacyl- and enoyl-reducing) | H+ + NADH + But-2-enoyl-[acyl-carrier protein] -> NAD + Butyryl-ACP | cytosol | 2.3.1.85, 2.3.1.86 | k141_193_5822_5091 | -
rxn05346_c0: butyryl-[acyl-carrier protein]:malonyl-[acyl-carrier-protein] C-acyltransferase (decarboxylating) | H+ + Butyryl-ACP + Malonyl-acyl-carrierprotein- -> CO2 + 3-Oxohexanoyl-[acp] + ACP | cytosol | 2.3.1.179, 2.3.1.41 | k141_193_5822_5091 or k141_193_5063_3834 or k141_496_4642_5589 | -
rxn05324_c0: Dodecanoyl-[acyl-carrier protein]:malonyl-CoA C-acyltransferase(decarboxylating, oxoacyl- and enoyl-reducing) | H+ + NADH + (2E)-Dodecenoyl-[acp] -> NAD + Dodecanoyl-ACP | cytosol | 2.3.1.85, 2.3.1.86 | k141_193_5822_5091 | -
rxn05345_c0: dodecanoyl-[acyl-carrier-protein]:malonyl-[acyl-carrier-protein] C-acyltransferase (decarboxylating) | H+ + Dodecanoyl-ACP + Malonyl-acyl-carrierprotein- -> CO2 + 3-oxotetradecanoyl-acp + ACP | cytosol | 2.3.1.179, 2.3.1.41 | k141_193_5822_5091 or k141_193_5063_3834 or k141_496_4642_5589 | -
rxn06556_c0: Dodecanoyl-[acyl-carrier-protein] hydrolase | H2O + Dodecanoyl-ACP -> H+ + ACP + ddca | cytosol | 3.1.2.21 | k141_348_1339_3534 | -
rxn05330_c0: (3R)-3-Hydroxybutanoyl-[acyl-carrier-protein] hydro-lyase | D-3-Hydroxyhexanoyl-[acp] <-> H2O + (2E)-Hexenoyl-[acp] | cytosol | 2.3.1.85, 2.3.1.86 | k141_193_5822_5091 | -
rxn05326_c0: Hexanoyl-[acyl-carrier protein]:malonyl-CoA C-acyltransferase(decarboxylating, oxoacyl- and enoyl-reducing) | H+ + NADH + (2E)-Hexenoyl-[acp] -> NAD + Hexanoyl-ACP | cytosol | 2.3.1.85, 2.3.1.86 | k141_193_5822_5091 | -
rxn05350_c0: hexanoyl-[acyl-carrier protein]:malonyl-[acyl-carrier-protein] C-acyltransferase (decarboxylating) | H+ + Hexanoyl-ACP + Malonyl-acyl-carrierprotein- -> CO2 + 3-oxooctanoyl-acp + ACP | cytosol | 2.3.1.179, 2.3.1.41 | k141_193_5822_5091 or k141_193_5063_3834 or k141_496_4642_5589 | -
rxn05357_c0: Hexanoyl-[acyl-carrier protein]:oxoacyl- and enoyl-reducing and thioester-hydrolysing) | H+ + NADPH + (2E)-Hexenoyl-[acp] -> NADP + Hexanoyl-ACP | cytosol | 2.3.1.86, 2.3.1.85 | k141_193_5822_5091 | -
rxn05332_c0: (3R)-3-Hydroxypalmitoyl-[acyl-carrier-protein] hydro-lyase | R-3-hydroxypalmitoyl-acyl-carrierprotein- <-> H2O + (2E)-Hexadecenoyl-[acp] | cytosol | 2.3.1.85, 2.3.1.86 | k141_193_5822_5091 | -
rxn05328_c0: Hexadecanoyl-[acyl-carrier protein]:malonyl-CoA C-acyltransferase(decarboxylating, oxoacyl- and enoyl-reducing) | H+ + NADH + (2E)-Hexadecenoyl-[acp] -> NAD + hexadecanoyl-acp | cytosol | 2.3.1.85, 2.3.1.86 | k141_193_5822_5091 | -
rxn05354_c0: Hexadecanoyl-[acyl-carrier protein:malonyl-CoA C-acyltransferase(decarboxylating, oxoacyl- and enoyl-reducing and thioester-hydrolysing) | H+ + NADPH + (2E)-Hexadecenoyl-[acp] -> NADP + hexadecanoyl-acp | cytosol | 2.3.1.86, 2.3.1.85 | k141_193_5822_5091 | -
rxn05333_c0: (3R)-3-Hydroxybutanoyl-[acyl-carrier-protein] hydro-lyase | (R)-3-Hydroxydecanoyl-[acyl-carrier protein] <-> H2O + (2E)-Decenoyl-[acp] | cytosol | 2.3.1.85, 2.3.1.86 | k141_193_5822_5091 | -
rxn05327_c0: Decanoyl-[acyl-carrier protein]:malonyl-CoA C-acyltransferase(decarboxylating, oxoacyl- and enoyl-reducing) | H+ + NADH + (2E)-Decenoyl-[acp] -> NAD + Decanoyl-ACP | cytosol | 2.3.1.85, 2.3.1.86 | k141_193_5822_5091 | -
rxn05348_c0: Decanoyl-[acyl-carrier protein]:malonyl-[acyl-carrier-protein] C-acyltransferase (decarboxylating) | H+ + Decanoyl-ACP + Malonyl-acyl-carrierprotein- -> CO2 + 3-oxododecanoyl-acp + ACP | cytosol | 2.3.1.179, 2.3.1.41 | k141_193_5822_5091 or k141_193_5063_3834 or k141_496_4642_5589 | -
rxn08433_c0: fatty-acyl-ACP hydrolase | H2O + Decanoyl-ACP -> H+ + ACP + Decanoate | cytosol | 3.1.2.14 | - | -
rxn05356_c0: Decanoyl-[acyl-carrier protein]:malonyl-CoA C-acyltransferase(decarboxylating, oxoacyl- and enoyl-reducing and thioester-hydrolysing) | H+ + NADPH + (2E)-Decenoyl-[acp] -> NADP + Decanoyl-ACP | cytosol | 2.3.1.86, 2.3.1.85 | k141_193_5822_5091 | -
rxn05334_c0: (3R)-3-Hydroxybutanoyl-[acyl-carrier-protein] hydro-lyase | (R)-3-Hydroxyoctanoyl-[acyl-carrier protein] -> H2O + (2E)-Octenoyl-[acp] | cytosol | 2.3.1.85, 2.3.1.86 | k141_193_5822_5091 | -
rxn05325_c0: Octanoyl-[acyl-carrier protein]:malonyl-CoA C-acyltransferase(decarboxylating, oxoacyl- and enoyl-reducing) | H+ + NADH + (2E)-Octenoyl-[acp] -> NAD + Octanoyl-ACP | cytosol | 2.3.1.85, 2.3.1.86 | k141_193_5822_5091 | -
rxn05343_c0: Octanoyl-[acyl-carrier protein]:malonyl-[acyl-carrier-protein] C-acyltransferase (decarboxylating) | H+ + Octanoyl-ACP + Malonyl-acyl-carrierprotein- -> CO2 + 3-oxodecanoyl-acp + ACP | cytosol | 2.3.1.179, 2.3.1.41 | k141_193_5822_5091 or k141_193_5063_3834 or k141_496_4642_5589 | -
rxn08438_c0: fatty-acyl-ACP hydrolase | H2O + Octanoyl-ACP -> H+ + ACP + octanoate | cytosol | 3.1.2.14 | - | -
rxn05352_c0: Octanoyl-[acyl-carrier protein]:malonyl-CoA C-acyltransferase(decarboxylating, oxoacyl- and enoyl-reducing and thioester-hydrolysing) | H+ + NADPH + (2E)-Octenoyl-[acp] -> NADP + Octanoyl-ACP | cytosol | 2.3.1.86, 2.3.1.85 | k141_193_5822_5091 | -
rxn05335_c0: (3R)-3-Hydroxypalmitoyl-[acyl-carrier-protein] hydro-lyase | HMA <-> H2O + (2E)-Tetradecenoyl-[acp] | cytosol | 2.3.1.85, 2.3.1.86 | k141_193_5822_5091 | -
rxn05323_c0: Tetradecanoyl-[acyl-carrier protein]:malonyl-CoA C-acyltransferase(decarboxylating, oxoacyl- and enoyl-reducing) | H+ + NADH + (2E)-Tetradecenoyl-[acp] -> NAD + Myristoyl-ACP | cytosol | 2.3.1.85, 2.3.1.86 | k141_193_5822_5091 | -
rxn05344_c0: Tetradecanoyl-[acyl-carrier protein]:malonyl-[acyl-carrier-protein] C-acyltransferase (decarboxylating) | H+ + Myristoyl-ACP + Malonyl-acyl-carrierprotein- -> CO2 + 3-oxohexadecanoyl-acp + ACP | cytosol | 2.3.1.179, 2.3.1.41 | k141_193_5822_5091 or k141_193_5063_3834 or k141_496_4642_5589 | -
rxn08434_c0: fatty-acyl-ACP hydrolase | H2O + Myristoyl-ACP -> H+ + ACP + Myristic acid | cytosol | 3.1.2.14 | - | -
rxn05351_c0: Tetradecanoyl-[acyl-carrier protein]:malonyl-CoA C-acyltransferase(decarboxylating, oxoacyl- and enoyl-reducing and thioester-hydrolysing) | H+ + NADPH + (2E)-Tetradecenoyl-[acp] -> NADP + Myristoyl-ACP | cytosol | 2.3.1.86, 2.3.1.85 | k141_193_5822_5091 | -
rxn05347_c0: Acyl-[acyl-carrier-protein]:malonyl-[acyl-carrier-protein] C-acyltransferase (decarboxylating) | H+ + Malonyl-acyl-carrierprotein- + Acetyl-ACP -> CO2 + Acetoacetyl-ACP + ACP | cytosol | 2.3.1.179, 2.3.1.41 | k141_193_5822_5091 or k141_193_5063_3834 or k141_496_4642_5589 | -
rxn05355_c0: Dodecanoyl-[acyl-carrier protein]: malonyl-CoA C-acyltransferase(decarboxylating, oxoacyl- and enoyl-reducing and thioester-hydrolysing) | H+ + NADPH + (2E)-Dodecenoyl-[acp] -> NADP + Dodecanoyl-ACP | cytosol | 2.3.1.86, 2.3.1.85 | k141_193_5822_5091 | -
rxn09456_c0: fatty-acyl-ACP hydrolase | H2O + Octadecanoyl-ACP -> H+ + ACP + ocdca | cytosol | 3.1.2.14 | - | -
rxn34724_c0: RXN-9548 | H2O + Stearoyl-[acyl-carrier protein] -> H+ + ACP + ocdca | cytosol | 3.1.2.14 | - | -